BiGGr 562_28395: Glycolysis/Gluconeogenesis
Organism: Escherichia coli (genome 562.28395)
23 reactions and 37 genes.
The model file names no subsystems; reactions are grouped by the subsystem or pathway that their identifiers have in BiGG, VMH, KEGG or MetaCyc, so a group may be only a fragment of its pathway.

- 2-phosphonato-D-glycerate(3-) <-> H2O + phosphonatoenolpyruvate in the cytosol. enolase (EC 4.2.1.11), encoded by FMGBINNB_02782. Rhea 10164.
- ADP(3-) + hydron + phosphonatoenolpyruvate -> ATP(4-) + pyruvate in the cytosol. pyruvate kinase (EC 2.7.1.40), encoded by FMGBINNB_01857 or FMGBINNB_01678. Rhea 18157.
- ATP(4-) + D-glucopyranose 1-phosphate(2-) + hydron -> ADP alpha-D-glucoside(2-) + diphosphate(3-) in the cytosol. glucose-1-phosphate adenylyltransferase (EC 2.7.7.27), encoded by FMGBINNB_03422.
- ATP(4-) + H2O + pyruvate -> adenosine 5'-monophosphate(2-) + 2 hydron + phosphonatoenolpyruvate + phosphate in the cytosol. phosphoenolpyruvate synthase (EC 2.7.9.2), encoded by FMGBINNB_01705. Rhea 11364.
- glyceraldehyde 3-phosphate(2-) + NAD(1-) + phosphate <-> 3-phosphonato-D-glyceroyl phosphate(4-) + hydron + NADH(2-) in the cytosol. glyceraldehyde-3-phosphate dehydrogenase (EC 1.2.1.12, 1.2.1.59), encoded by FMGBINNB_01782 or FMGBINNB_01416.
- 3-phosphonato-D-glycerate(3-) + ATP(4-) <-> 3-phosphonato-D-glyceroyl phosphate(4-) + ADP(3-) in the cytosol. phosphoglycerate kinase (EC 2.7.2.3), encoded by FMGBINNB_02929. Rhea 14801.
- ATP(4-) + D-glucopyranose -> ADP(3-) + D-glucopyranose 6-phosphate(2-) + hydron in the cytosol. hexokinase (D-glucose:ATP) (EC 2.7.1.1, 2.7.1.2), encoded by FMGBINNB_02392. Rhea 17825.
- D-glucopyranose 6-phosphate(2-) <-> beta-D-fructofuranose 6-phosphate(2-) in the cytosol. glucose-6-phosphate isomerase (EC 5.3.1.9), encoded by FMGBINNB_04026.
- beta-D-fructofuranose 6-phosphate(2-) <-> dihydroxyacetone + glyceraldehyde 3-phosphate(2-) in the cytosol. fructose 6-phosphate aldolase (EC 4.1.2), encoded by FMGBINNB_00824 or FMGBINNB_03947.
- beta-D-fructofuranose 1,6-bisphosphate(4-) <-> glycerone phosphate(2-) + glyceraldehyde 3-phosphate(2-) in the cytosol. fructose-bisphosphate aldolase (EC 4.1.2.13), encoded by FMGBINNB_02928 or FMGBINNB_02096.
- glycerone phosphate(2-) <-> glyceraldehyde 3-phosphate(2-) in the cytosol. triose-phosphate isomerase (EC 5.3.1.1), encoded by FMGBINNB_03920.
- ATP(4-) + beta-D-fructofuranose 6-phosphate(2-) -> ADP(3-) + beta-D-fructofuranose 1,6-bisphosphate(4-) + hydron in the cytosol. phosphofructokinase (EC 2.7.1.11), encoded by FMGBINNB_03917 or FMGBINNB_01726. Rhea 16109.
- beta-D-fructofuranose 1,6-bisphosphate(4-) + H2O -> beta-D-fructofuranose 6-phosphate(2-) + phosphate in the cytosol. fructose-bisphosphatase (EC 3.1.3.11), encoded by FMGBINNB_04240 or FMGBINNB_03926 or FMGBINNB_02933 or FMGBINNB_03699. Rhea 11064.
- D-glucopyranose 6-phosphate(2-) + H2O -> D-glucopyranose + phosphate in the cytosol. glucose-6-phosphate phosphatase (EC 3.1.3.58, 3.1.3.9), encoded by FMGBINNB_00821 or FMGBINNB_03825 or FMGBINNB_02297. Rhea 16689.
- coenzyme A(4-) + NAD(1-) + pyruvate -> acetyl-CoA(4-) + CO2 + NADH(2-) in the cytosol. pyruvate dehydrogenase (EC 1.2.1, 1.2.1.51, 1.2.4.1), encoded by FMGBINNB_00109 and FMGBINNB_00110 and FMGBINNB_00108. Rhea 28042.
- ADP alpha-D-glucoside(2-) -> Glycogen + ADP(3-) + hydron in the cytosol. Glycogen synthase (ADPGlc), encoded by FMGBINNB_03421.
- Glycogen + phosphate -> D-glucopyranose 1-phosphate(2-) in the cytosol. Glycogen phosphorylase, encoded by FMGBINNB_03420 or FMGBINNB_03410.
- D-glucopyranose 1-phosphate(2-) + H2O -> D-glucopyranose + phosphate in the cytosol. Glucose-1-phosphatase (EC 3.1.3.10), encoded by FMGBINNB_02297 or FMGBINNB_03883 or FMGBINNB_03699.
- Glycogen -> Branching glycogen in the cytosol. 1,4-alpha-glucan branching enzyme (glycogen -> bglycogen), encoded by FMGBINNB_03424.
- Branching glycogen + phosphate -> D-glucopyranose 1-phosphate(2-) in the cytosol. Glycogen phosphorylase, encoded by FMGBINNB_03410 or FMGBINNB_03420.
- Branching glycogen -> Glycogen in the cytosol. 1,4-alpha-glucan branching enzyme (glycogen -> bglycogen), encoded by FMGBINNB_03423.
- D-glucopyranose 1-phosphate(2-) + H2O -> D-glucopyranose + phosphate in the periplasm. Glucose-1-phosphatase (EC 3.1.3.10), encoded by FMGBINNB_01002 or FMGBINNB_00383.
- 2-phosphonato-D-glycerate(3-) <-> 3-phosphonato-D-glycerate(3-) in the cytosol. phosphoglycerate mutase (EC 5.4.2.1, 5.4.2.11, 5.4.2.12), encoded by FMGBINNB_00754 or FMGBINNB_03612. Rhea 15901.